Phospholipid Biosynthesis CL(10:0/16:0/10:0/16:0) (SMP0557165)

Organism: Escherichia coli O6:H1 (strain CFT073 / ATCC 700928 / UPEC)
Category: Metabolite Pathway / Metabolic

Summary
Phospholipids are membrane components in E. coli. The major phospholipids of E. coli are phosphatidylethanolamine, phosphatidylglycerol, and cardiolipin. All phospholipids contain sn-glycerol-3-phosphate esterified with fatty acids at the sn-1 and sn-2 positions. The reaction starts from a glycerone phosphate (dihydroxyacetone phosphate) produced in glycolysis. The glycerone phosphate is transformed into an sn-glycerol 3-phosphate (glycerol 3 phosphate) by NADPH-driven glycerol-3-phosphate dehydrogenase. sn-Glycerol 3-phosphate is transformed to a 1-acyl-sn-glycerol 3-phosphate (lysophosphatidic acid). This can be achieved by an sn-glycerol-3-phosphate acyltransferase that interacts either with a long-chain acyl-CoA or with an acyl-[acp]. The 1-acyl-sn-glycerol 3-phosphate is transformed into a 1,2-diacyl-sn-glycerol 3-phosphate (phosphatidic acid) through a 1-acylglycerol-3-phosphate O-acyltransferase. This compound is then converted into a CPD-diacylglycerol through a CTP phosphatidate cytididyltransferase. CPD-diacylglycerol can be transformed either into an L-1-phosphatidylserine or an L-1-phosphatidylglycerol-phosphate through a phosphatidylserine synthase or a phosphatidylglycerophosphate synthase, respectively. The L-1-phosphatidylserine transforms into L-1-phosphatidylethanolamine through a phosphatidylserine decarboxylase. On the other hand, L-1-phosphatidylglycerol-phosphate gets transformed into an L-1-phosphatidyl-glycerol through a phosphatidylglycerophosphatase. These 2 products combine to produce a cardiolipin and an ethanolamine. The L-1 phosphatidyl-glycerol can also interact with cardiolipin synthase resulting in a glycerol and a cardiolipin.

References
PMID 8041620, PMID 9278503, PMID 16738553, PMID 10074094, PMID 6251087, PMID 6997313, PMID 1557036, PMID 2995358, PMID 2002065, PMID 9205837, PMID 3042771, PMID 7610040, PMID 3003065, PMID 8195097, PMID 9097040, PMID 2846511, PMID 8940025